Pathway: Glycerophospholipid metabolism - Pseudomonas solani PSBB082
KEGG pathway psob00564
Organism: Pseudomonas solani PSBB082 (Prokaryotes > Bacteria > other Gammaproteobacteria > Pseudomonas)
Genes are placed on KEGG's reference pathway by orthology. The organism may not use every step.
Only part of this genome's gene assignments is listed here.
Class: Metabolism > Lipid metabolism

## Reactions
- Phosphatidylcholine => Choline phosphate + 1,2-Diacyl-sn-glycerol. Phosphatidylcholine + H2O <=> 1,2-Diacyl-sn-glycerol + Choline phosphate (R01312, EC 3.1.4.3). Catalysed by phospholipase C: ACSC9U_12780.
- sn-Glycerol 3-phosphate => 1-Acyl-sn-glycerol 3-phosphate. sn-Glycerol 3-phosphate + Acyl-CoA <=> 1-Acyl-sn-glycerol 3-phosphate + CoA (R00851, EC 2.3.1.15). Catalysed by glycerol-3-phosphate O-acyltransferase: plsB (ACSC9U_02110).
- Phosphatidylethanolamine => Ethanolamine phosphate + 1,2-Diacyl-sn-glycerol. Phosphatidylethanolamine + H2O <=> 1,2-Diacyl-sn-glycerol + Ethanolamine phosphate (R02052, EC 3.1.4.3). Catalysed by phospholipase C: ACSC9U_12780.
- CDP-diacylglycerol => Phosphatidylglycerophosphate. CDP-diacylglycerol + sn-Glycerol 3-phosphate <=> CMP + Phosphatidylglycerophosphate (R01801, EC 2.7.8.5). Catalysed by CDP-diacylglycerol---glycerol-3-phosphate 3-phosphatidyltransferase: pgsA (ACSC9U_08850).
- Phosphatidylglycerol => 1,2-Diacyl-sn-glycerol + 1,2-Diacyl-sn-glycerol. Phosphatidylglycerol + H2O <=> 1,2-Diacyl-sn-glycerol + sn-Glycerol 3-phosphate (R02027, EC 3.1.4.3). Catalysed by phospholipase C: ACSC9U_12780.
